One subsystem of AGORA2 Streptococcus sanguinis SK1, a genome-scale metabolic model of Streptococcus sanguinis SK1, version 2.01: 3 reactions and 5 genes.

- H2O + O-Acylcarnitine ⇌ R total + L-Carnitine + H+ in the cytosol. O-Acylcarnitine acylhydrolase, encoded by A0W71_RS10105.
- acyl carrier protein + Acetyl-CoA ⇌ Acetyl-ACP + CoA in the cytosol. Acetyl Coenzyme A Acp Transacylase (EC 2.3.1.38), encoded by A0W71_RS04190 and A0W71_RS04215.
- O2 + Palmitoyl-CoA (n-C16:0CoA) + All-trans-Retinol → Retinyl Palmitate + CoA + H2O in the cytosol. Palmitoyl-CoA:retinol O-acyltransferase, encoded by A0W71_RS10710 or pta [WP_002900314.1].

Genes: A0W71_RS10105, A0W71_RS04190, A0W71_RS04215, A0W71_RS10710, pta

Subsystem: Fatty acid oxidation